Galactose metabolism in an organism or community that the file does not name
Subsystem of SRR9206183.asm1 (Gibbons-Lab/2021_microbiome_course_data), a genome-scale metabolic model of an organism or community that the file does not name. It holds 5 reactions and 4 genes.
The model file names no subsystems; reactions are grouped by the subsystem or pathway that their identifiers have in BiGG, VMH, KEGG or MetaCyc, so a group may be only a fragment of its pathway.

1. Galactose-6-phosphate isomerase (GAL6PI)
   D-Galactose 6-phosphate <=> D-Tagatose 6-phosphate  (cytosol)

2. CT6PT
   CTP + D-Tagatose 6-phosphate => CDP + H+ + D-Tagatose 1,6-biphosphate  (cytosol)
   Genes: k141_153_229

3. UT6PT
   D-Tagatose 6-phosphate + UTP => H+ + D-Tagatose 1,6-biphosphate + UDP  (cytosol)
   Genes: k141_153_229

4. Aldose 1-epimerase (galactose) (GALM2), EC 5.1.3.3
   Beta D-Galactose => D-Galactose  (cytosol)
   Genes: k141_120_2 or k141_42_171

5. Raffinose galactohydrolase (RAFGH), EC 3.2.1.22
   H2O + Raffinose => D-Galactose + Sucrose  (cytosol)
   Genes: k141_112_43

Genes: k141_153_229, k141_120_2, k141_42_171, k141_112_43